Linoleate metabolism in Homo sapiens
Subsystem of blankName (saracardoso/Metabolic_Models), a genome-scale metabolic model of Homo sapiens. It holds 29 reactions and 61 genes.

- linoleate + O2 -> 11-HpODE in the cytosol. MAR02439 (EC 1.13.11.45), no gene assigned. PMID 11686005.
- linoleate + O2 -> 13(S)-HPODE in the cytosol. MAR02440 (EC 1.13.11.12, 1.13.11.33), encoded by ALOX15 or ALOX15B. Closed in the default model.
- 13(S)-HPODE + H+ + NADPH -> 13(S)-HODE + H2O + NADP+ in the cytosol. MAR02441 (EC 1.11.1.9), encoded by GPX7 or PRDX6 or GPX8 or GPX4 or GPX2 or GPX6 or GPX3 or GPX5 or GPX1.
- 13(S)-HPODE + H2O <-> 4-hydroperoxy-2-nonenal + nonanoic acid in the cytosol. MAR02442, no gene assigned. PMID 11408659, 11686005.
- 4-hydroperoxy-2-nonenal <-> 4-oxo-2-nonenal + H2O in the cytosol. MAR02453, no gene assigned. PMID 11408659, 11686005.
- 1-hydroperoxy-8-carboxyoctyl-3,4-epoxynon-(2E)-enyl-ether <-> 4-oxo-2-nonenal + azelaic acid + 3 H+ in the cytosol. MAR02451, no gene assigned. PMID 11686005, 11408659.
- 1-hydroperoxy-8-carboxyoctyl-3,4-epoxynon-(2E)-enyl-ether <-> 3,4-epoxynonanal + azelaic acid + H+ in the cytosol. MAR02452, no gene assigned. PMID 11686005, 11408659.
- 3,4-epoxynonanal <-> 4-hydroxy-2-nonenal in the cytosol. MAR02454, no gene assigned. PMID 11686005, 11408659.
- 13(S)-HPODE + ferricytochrome C + H+ <-> 13-oxy-radical-octadecadienoate + ferrocytochrome C + H2O in the cytosol. MAR02443, no gene assigned.
- 12,13-epoxylinoleic acid-radical <-> 13-oxy-radical-octadecadienoate in the cytosol. MAR02445, no gene assigned. PMID 11742529.
- 12,13-epoxy-9-alkoxy-(10E)-octadecenoate + ferricytochrome C + H2O <-> 12,13-epoxy-9-hydroperoxy-(10E)-octadecenoate + ferrocytochrome C + H+ in the cytosol. MAR02447, no gene assigned.
- 12,13-epoxy-9-hydroperoxy-(10E)-octadecenoate + monodehydroascorbate <-> 12,13-epoxylinoleic acid-radical + ascorbate + O2 in the cytosol. MAR02446, no gene assigned. PMID 11742529.
- H+ + linoleate + NADPH + O2 -> 9(10)-EpOME + H2O + NADP+ in the cytosol. MAR02455 (EC 1.14.14.1), encoded by CYP3A43 or CYP2D6 or CYP3A5 or CYP2C18 or CYP2E1 or CYP2J2 or CYP19A1 or CYP1B1 or CYP2C9 or CYP2C8 or CYP1A1 or CYP1A2 or CYP4B1 or CYP2U1 or CYP3A4 or CYP3A7 or CYP2C19 or CYP2S1 or CYP4F11 or CYP4Z1 or CYP4F12 or CYP4X1 or CYP4F8 or CYP2B6 or CYP2F1 or CYP2A13 or CYP2A7 or CYP2A6. Closed in the default model.
- 9(10)-EpOME + H2O <-> 9,10-hydroxyoctadec-12(Z)-enoate in the cytosol. MAR02459 (EC 3.3.2.9, 3.3.2.10), encoded by EPHX2 or EPHX1. PMID 10933884.
- 10-hydroxy-octadec-(12Z)-enoate-9-beta-D-glucuronide + H+ + UDP <-> 9,10-hydroxyoctadec-12(Z)-enoate + UDP-glucuronate in the cytosol. MAR02463 (EC 2.4.1.17), encoded by UGT2B10 or UGT2A3 or UGT2B28 or UGT3A1 or UGT2B4 or UGT1A6 or UGT3A2 or UGT2B7 or UGT2A1 or UGT2B15 or UGT2B17 or UGT2B11 or UGT1A5 or UGT1A9 or UGT1A1 or UGT1A8 or UGT1A10 or UGT1A3 or UGT1A7 or UGT1A4. PMID 10933884.
- 12,13-hydroxyoctadec-9(z)-enoate + UDP-glucuronate <-> 12-hydroxy-13-O-D-glucuronoside-octadec-(9Z)-enoate + H+ + UDP in the cytosol. MAR02467 (EC 2.4.1.17), encoded by UGT2B10 or UGT2A3 or UGT2B28 or UGT3A1 or UGT2B4 or UGT1A6 or UGT3A2 or UGT2B7 or UGT2A1 or UGT2B15 or UGT2B17 or UGT2B11 or UGT1A5 or UGT1A9 or UGT1A1 or UGT1A8 or UGT1A10 or UGT1A3 or UGT1A7 or UGT1A4. PMID 10933884.
- 12,13-hydroxyoctadec-9(z)-enoate + UDP-glucuronate <-> 12-O-D-glucuronoside-13-hydroxyoctadec-(9Z)-enoate + H+ + UDP in the cytosol. MAR02469 (EC 2.4.1.17), encoded by UGT2B10 or UGT2A3 or UGT2B28 or UGT3A1 or UGT2B4 or UGT1A6 or UGT3A2 or UGT2B7 or UGT2A1 or UGT2B15 or UGT2B17 or UGT2B11 or UGT1A5 or UGT1A9 or UGT1A1 or UGT1A8 or UGT1A10 or UGT1A3 or UGT1A7 or UGT1A4. PMID 10933884.
- H+ + linoleate + NADPH + O2 -> 9(10)-EpOME + H2O + NADP+ in the endoplasmic reticulum. MAR02456 (EC 1.14.14.1), encoded by CYP3A43 or CYP2D6 or CYP3A5 or CYP2C18 or CYP2E1 or CYP2J2 or CYP19A1 or CYP1B1 or CYP2C9 or CYP2C8 or CYP1A1 or CYP1A2 or CYP4B1 or CYP2U1 or CYP3A4 or CYP3A7 or CYP2C19 or CYP2S1 or CYP4F11 or CYP4Z1 or CYP4F12 or CYP4X1 or CYP4F8 or CYP2B6 or CYP2F1 or CYP2A13 or CYP2A7 or CYP2A6.
- 9(10)-EpOME + H2O <-> 9,10-hydroxyoctadec-12(Z)-enoate in the endoplasmic reticulum. MAR02460 (EC 3.3.2.9, 3.3.2.10), encoded by EPHX2 or EPHX1. PMID 10933884.
- 9,10-hydroxyoctadec-12(Z)-enoate + UDP-glucuronate -> 10-hydroxy-octadec-(12Z)-enoate-9-beta-D-glucuronide + H+ + UDP in the endoplasmic reticulum. MAR02464 (EC 2.4.1.17), encoded by UGT2B10 or UGT2A3 or UGT2B28 or UGT3A1 or UGT2B4 or UGT1A6 or UGT3A2 or UGT2B7 or UGT2A1 or UGT2B15 or UGT2B17 or UGT2B11 or UGT1A5 or UGT1A9 or UGT1A1 or UGT1A8 or UGT1A10 or UGT1A3 or UGT1A7 or UGT1A4. PMID 10933884.
- H+ + linoleate + NADPH + O2 -> 12(13)-EpOME + H2O + NADP+ in the cytosol. MAR02457 (EC 1.14.14.1), encoded by CYP3A43 or CYP2D6 or CYP3A5 or CYP2C18 or CYP2E1 or CYP2J2 or CYP19A1 or CYP1B1 or CYP2C9 or CYP2C8 or CYP1A1 or CYP1A2 or CYP4B1 or CYP2U1 or CYP3A4 or CYP3A7 or CYP2C19 or CYP2S1 or CYP4F11 or CYP4Z1 or CYP4F12 or CYP4X1 or CYP4F8 or CYP2B6 or CYP2F1 or CYP2A13 or CYP2A7 or CYP2A6. Closed in the default model.
- 12(13)-EpOME + H2O <-> 12,13-hydroxyoctadec-9(z)-enoate in the cytosol. MAR02465 (EC 3.3.2.9, 3.3.2.10), encoded by EPHX2 or EPHX1. PMID 10933884.
- H+ + linoleate + NADPH + O2 -> 12(13)-EpOME + H2O + NADP+ in the endoplasmic reticulum. MAR02458 (EC 1.14.14.1), encoded by CYP3A43 or CYP2D6 or CYP3A5 or CYP2C18 or CYP2E1 or CYP2J2 or CYP19A1 or CYP1B1 or CYP2C9 or CYP2C8 or CYP1A1 or CYP1A2 or CYP4B1 or CYP2U1 or CYP3A4 or CYP3A7 or CYP2C19 or CYP2S1 or CYP4F11 or CYP4Z1 or CYP4F12 or CYP4X1 or CYP4F8 or CYP2B6 or CYP2F1 or CYP2A13 or CYP2A7 or CYP2A6.
- 12(13)-EpOME + H2O <-> 12,13-hydroxyoctadec-9(z)-enoate in the endoplasmic reticulum. MAR02466 (EC 3.3.2.9, 3.3.2.10), encoded by EPHX2 or EPHX1. PMID 10933884.
- 12,13-hydroxyoctadec-9(z)-enoate + UDP-glucuronate -> 12-hydroxy-13-O-D-glucuronoside-octadec-(9Z)-enoate + H+ + UDP in the endoplasmic reticulum. MAR02468 (EC 2.4.1.17), encoded by UGT2B10 or UGT2A3 or UGT2B28 or UGT3A1 or UGT2B4 or UGT1A6 or UGT3A2 or UGT2B7 or UGT2A1 or UGT2B15 or UGT2B17 or UGT2B11 or UGT1A5 or UGT1A9 or UGT1A1 or UGT1A8 or UGT1A10 or UGT1A3 or UGT1A7 or UGT1A4. PMID 10933884.
- 12,13-hydroxyoctadec-9(z)-enoate + UDP-glucuronate -> 12-O-D-glucuronoside-13-hydroxyoctadec-(9Z)-enoate + H+ + UDP in the endoplasmic reticulum. MAR02470 (EC 2.4.1.17), encoded by UGT2B10 or UGT2A3 or UGT2B28 or UGT3A1 or UGT2B4 or UGT1A6 or UGT3A2 or UGT2B7 or UGT2A1 or UGT2B15 or UGT2B17 or UGT2B11 or UGT1A5 or UGT1A9 or UGT1A1 or UGT1A8 or UGT1A10 or UGT1A3 or UGT1A7 or UGT1A4. PMID 10933884.
- 12,13-epoxy-9-alkoxy-(10E)-octadecenoate + H2O -> 9,10-12,13-diepoxy-octadecanoate + hydroxide in the cytosol. MAR02449, no gene assigned. PMID 11686005, 11408659.
- 9,10-12,13-diepoxy-octadecanoate + O2 -> 1-hydroperoxy-8-carboxyoctyl-3,4-epoxynon-(2E)-enyl-ether in the cytosol. MAR02450, no gene assigned. PMID 11686005, 11408659.
- 9,10-12,13-diepoxy-octadecanoate -> 12,13-epoxy-9-alkoxy-(10E)-octadecenoate + H+ in the cytosol. RE3410C (EC 4.2.1.17), no gene assigned. PMID 11408659, 11686005. Closed in the default model.

Genes: ALOX15, ALOX15B, GPX7, PRDX6, GPX8, GPX4, GPX2, GPX6, GPX3, GPX5, GPX1, CYP3A43, CYP2D6, CYP3A5, CYP2C18, CYP2E1, CYP2J2, CYP19A1, CYP1B1, CYP2C9, CYP2C8, CYP1A1, CYP1A2, CYP4B1, CYP2U1, CYP3A4, CYP3A7, CYP2C19, CYP2S1, CYP4F11, CYP4Z1, CYP4F12, CYP4X1, CYP4F8, CYP2B6, CYP2F1, CYP2A13, CYP2A7, CYP2A6, EPHX2, EPHX1, UGT2B10, UGT2A3, UGT2B28, UGT3A1, UGT2B4, UGT1A6, UGT3A2, UGT2B7, UGT2A1, UGT2B15, UGT2B17, UGT2B11, UGT1A5, UGT1A9, UGT1A1, UGT1A8, UGT1A10, UGT1A3, UGT1A7, UGT1A4